AGORA2 Acinetobacter baumannii Ab33333: Reactions with no subsystem
Organism: Acinetobacter baumannii Ab33333
19 reactions and 7 genes.

1. ATP synthase (four protons for one ATP), periplasmatic (ATPS4pp)
   ADP [cytosol] + 4 H+ [periplasm] + phosphate [cytosol] -> ATP [cytosol] + H2O [cytosol] + 3 H+ [cytosol]

2. cytochrome oxidase bd (ubiquinol-8: 2 protons), periplasmatic (CYTBDpp)
   2 H+ [cytosol] + 0.5 O2 [cytosol] + Ubiquinol-8 [cytosol] -> H2O [cytosol] + 2 H+ [periplasm] + Ubiquinone-8 [cytosol]

3. FMNH2-dependent monooxygenase (FDMO), EC 1.14.14.5
   Reduced FMN + Isethionic acid + O2 -> FMN + glycolaldehyde + H2O + H+ + Sulfite  (cytosol)
   Genes: W9K_RS21675
   MetaNetX MNXR82815

4. FMNH2-dependent monooxygenase (methanesulfonate) (FDMO2), EC 1.14.14.34, 1.14.14.5, 1.14.14.
   Reduced FMN + methanesulfonate + O2 -> formaldehyde + FMN + H2O + H+ + Sulfite  (cytosol)
   Genes: W9K_RS21675
   MetaNetX MNXR82816

5. FMNH2-dependent monooxygenase (ethanesulfonate) (FDMO3)
   ethanesulfonate + Reduced FMN + O2 -> Acetaldehyde + FMN + H2O + H+ + Sulfite  (cytosol)
   Genes: W9K_RS21675
   MetaNetX MNXR82817

6. FMNH2-dependent monooxygenase (butanesulfonate) (FDMO4), EC 1.14.14.5
   butanesulfonate + Reduced FMN + O2 -> Butanal + FMN + H2O + H+ + Sulfite  (cytosol)
   Genes: W9K_RS21675
   MetaNetX MNXR82818

7. FMN-dependent monooxygenase (hexanesulfonate) (FDMO5)
   Reduced FMN + hexanesulfonate + O2 -> FMN + H2O + H+ + hexanal + Sulfite  (cytosol)
   Genes: W9K_RS21675
   MetaNetX MNXR94327

8. FMNH2-dependent monooxygenase (sulfoacetate) (FDMO6)
   Reduced FMN + O2 + sulfoacetate -> FMN + glyoxylate + H2O + H+ + Sulfite  (cytosol)
   Genes: W9K_RS21675
   MetaNetX MNXR82820

9. ferredoxin oxidoreductase (FRDOr), EC 1.18.1.2
   Reduced ferredoxin + NADP+ <-> Oxidized ferredoxin + H+ + NADPH  (cytosol)
   Genes: W9K_RS10005 or W9K_RS18330
   MetaNetX MNXR2293

10. hydrogenase (ubiquinone-8: 2 protons), periplasmatic (HYD1pp)
   Hydrogen [cytosol] + 2 H+ [cytosol] + Ubiquinone-8 [cytosol] -> 2 H+ [periplasm] + Ubiquinol-8 [cytosol]

11. NADH dehydrogenase (ubiquinone-8 ) (NADH5), EC 1.6.5.3
   H+ + NADH + Ubiquinone-8 -> NAD+ + Ubiquinol-8  (cytosol)
   Genes: W9K_RS12355 or W9K_RS08845
   MetaNetX MNXR83430

12. NADH dehydrogenase (ubiquinone-8 & 3.5 protons), periplasmatic (NADH6pp)
   4.5 H+ [cytosol] + NADH [cytosol] + Ubiquinone-8 [cytosol] -> 3.5 H+ [periplasm] + NAD+ [cytosol] + Ubiquinol-8 [cytosol]

13. NADH dehydrogenase (demethylmenaquinone-8 & 0 protons) (NADH9), EC 1.6.5.3
   2-Demethylmenaquinone 8 + H+ + NADH -> 2-Demethylmenaquinol 8 + NAD+  (cytosol)
   Genes: W9K_RS08845 or W9K_RS12355
   MetaNetX MNXR26765

14. nitrite Reductase (NADH) (NTRIR2x), EC 1.7.1.15
   5 H+ + 3 NADH + Nitrite -> 2 H2O + 3 NAD+ + Ammonium  (cytosol)
   Genes: 1168590.3.1484_49.peg or 1168590.3.1485_52.peg
   MetaNetX MNXR83471

15. Nitrite reductase (NADP) (NTRIR2y), EC 1.7.1.4
   5 H+ + 3 NADPH + Nitrite -> 2 H2O + 3 NADP+ + Ammonium  (cytosol)
   Genes: 1168590.3.1484_49.peg or 1168590.3.1485_52.peg
   MetaNetX MNXR83472

16. Cytochrome oxidase, proton pump (Menaquinol), periplasmatic (CYOmqpp)
   4 H+ [cytosol] + Menaquinol 8 [cytosol] + 0.5 O2 [cytosol] -> H2O [cytosol] + 4 H+ [periplasm] + Menaquinone 8 [cytosol]

17. NADH dehydrogenase (menaquinone-8 & 0 protons) (NADH10), EC 1.6.5.3
   H+ + Menaquinone 8 + NADH -> Menaquinol 8 + NAD+  (cytosol)
   Genes: W9K_RS08845 or W9K_RS12355
   MetaNetX MNXR83428

18. cytochrome oxidase bd (menaquinol-8: 2 protons), periplasmatic (CYTBD2pp)
   2 H+ [cytosol] + Menaquinol 8 [cytosol] + 0.5 O2 [cytosol] -> H2O [cytosol] + 2 H+ [periplasm] + Menaquinone 8 [cytosol]

19. bio1
   0.0030965 10-Formyltetrahydrofolate + 0.0030965 2-Demethylmenaquinone 8 + 0.0030965 5-Methyltetrahydrofolate + 0.0030965 acyl carrier protein + 0.025011 Peptidoglycan polymer (n subunits) + 0.0030965 Adenosylcobalamin + 0.42793 L-alanine + 0.0030965 S-Adenosyl-L-methionine + 0.2467 L-arginine + 0.20083 L-asparagine + 0.20083 L-aspartate + 40.1102 ATP + 0.0030965 calcium(2+) + 0.0030965 Chloride + 0.010648 cardiolipin (tetraoctadecanoyl, n-C18:0) + 0.010648 cardiolipin (14-methyl-hexadecanoyl, anteiso-C17) + 0.010648 cardiolipin (15-methyl-hexadecanoyl, iso-C17) + 0.0030965 CoA + 0.0030965 Co2+ + 0.025011 core oligosaccharide lipid A + 0.084104 CTP + 0.0030965 Cu2+ + 0.076147 L-cysteine + 0.019547 dATP + 0.012497 dCTP + 0.012497 dGTP + DNA replication + 0.02504 dTDP-L-rhamnose + 0.019547 dTTP + 0.0030965 FAD + 0.0030965 Fe2+ + 0.0030965 Fe3+ + 0.21909 L-glutamine + 0.21909 L-glutamate + 0.50987 Glycine + 0.0030965 Reduced glutathione + 0.13541 GTP + 35.5403 H2O + 0.079264 L-histidine + 0.2418 L-isoleucine + 0.0030965 potassium + 0.02504 KDO(2)-lipid IV(A) with laurate + 0.37539 L-leucine + 0.28544 L-lysine + 0.1278 L-methionine + 0.0030965 magnesium + 0.0030965 Mn2+ + 0.0030965 Menaquinone 8 + 0.0030965 NAD+ + 0.0030965 NADP+ + 0.010648 phosphatidylethanolamine (dioctadecanoyl, n-C18:0) + 0.010648 Phosphatidylethanolamine (14-methyl-hexadecanoyl, anteiso-C17) + 0.010648 Phosphatidylethanolamine (15-methyl-hexadecanoyl, iso-C17) + 0.010648 Phosphatidylglycerol (dioctadecanoyl, n-C18:0) + 0.010648 Phosphatidylglycerol (14-methyl-hexadecanoyl, anteiso-C17) + 0.010648 Phosphatidylglycerol (15-methyl-hexadecanoyl, iso-C17) + 0.15452 L-phenylalanine + 0.0030965 Protoheme + 0.18435 L-proline + Protein biosynthesis + 0.0030965 Putrescine + 0.0030965 Pyridoxal 5-phosphate + 0.0030965 Ubiquinone-8 + 0.0030965 Riboflavin + RNA transcription + 0.17946 L-serine + 0.0030965 Siroheme + 0.0030965 sulfate + 0.0030965 Spermidine + 0.0030965 5,6,7,8-Tetrahydrofolate + 0.0030965 Thiamine diphosphate + 0.21107 L-threonine + 0.047202 L-tryptophan + 0.12068 L-tyrosine + 0.025011 Undecaprenyl diphosphate + 0.090832 UTP + 0.35223 L-valine + 0.0030965 Zinc -> 0.025011 Peptidoglycan polymer (n-1 subunits) + 40 ADP + 0.0030965 apoprotein + Produced biomass + 0.0030965 Cobinamide + 0.0030965 5,6-Dimethylbenzimidazole + 40 H+ + 39.9969 phosphate + 0.48461 Diphosphate  (cytosol)